One subsystem of iFF708 (Sophlechim/Modelagem-in-silico-de-plataformas-microbianas-em-escala-gen-mica), a genome-scale metabolic model of Saccharomyces cerevisiae S288C: 9 reactions and 7 genes.

- 5-phospho-alpha-D-ribose 1-diphosphate_C5H13O14P3 + ATP_C10H16N5O13P3 → diphosphate_H4O7P2 + 1-(5-phospho-D-ribosyl)-ATP_C15H25N5O20P4 in the cytosol. ATP phosphoribosyltransferase (EC 2.4.2.17), encoded by HIS1.
- 1-(5-phospho-D-ribosyl)-ATP_C15H25N5O20P4 → phosphoribosyl-AMP_C15H23N5O14P2 + diphosphate_H4O7P2 in the cytosol. Phosphoribosyl-ATP pyrophosphohydrolase (EC 3.6.1.31), encoded by HIS4.
- phosphoribosyl-AMP_C15H23N5O14P2 → 1-(5-phospho-D-ribosyl)-5-[(5-phospho-D-ribosylamino)methylideneamino]imidazole-4-carboxamide_C15H25N5O15P2 in the cytosol. Phosphoribosyl-AMP cyclohydrolase (EC 3.5.4.19), encoded by HIS4.
- 1-(5-phospho-D-ribosyl)-5-[(5-phospho-D-ribosylamino)methylideneamino]imidazole-4-carboxamide_C15H25N5O15P2 → 5-[(5-phospho-1-deoxy-D-ribulos-1-ylamino)methylideneamino]-1-(5-phospho-D-ribosyl)imidazole-4-carboxamide_C15H25N5O15P2 in the cytosol. 1-(5-phosphoribosyl)-5-[(5-phosphoribosylamino)methylideneamino] imidazole-4-carboxamide isomerase (EC 5.3.1.16), encoded by HIS6.
- 5-[(5-phospho-1-deoxy-D-ribulos-1-ylamino)methylideneamino]-1-(5-phospho-D-ribosyl)imidazole-4-carboxamide_C15H25N5O15P2 + L-glutamine_C5H10N2O3 → L-glutamate_C5H9NO4 + 5-amino-1-(5-phospho-D-ribosyl)imidazole-4-carboxamide_C9H15N4O8P + D-erythro-1-(imidazol-4-yl)glycerol 3-phosphate_C6H11N2O6P in the cytosol. Imidazole glycerol phosphate synthase hisHF (EC 2.4.2.-), encoded by HIS7.
- D-erythro-1-(imidazol-4-yl)glycerol 3-phosphate_C6H11N2O6P → 3-(imidazol-4-yl)-2-oxopropyl phosphate_C6H9N2O5P in the cytosol. Imidazoleglycerol-phosphate dehydratase (EC 4.2.1.19), encoded by HIS3.
- L-glutamate_C5H9NO4 + 3-(imidazol-4-yl)-2-oxopropyl phosphate_C6H9N2O5P → L-histidinol phosphate_C6H12N3O4P + 2-oxoglutarate_C5H6O5 in the cytosol. Histidinol-phosphate aminotransferase (EC 2.6.1.9), encoded by HIS5.
- L-histidinol phosphate_C6H12N3O4P → phosphate_H3O4P + L-histidinol_C6H11N3O in the cytosol. Histidinol-phosphatase (EC 3.1.3.15), encoded by HIS2.
- 2 NAD(+)_C21H27N7O14P2 + L-histidinol_C6H11N3O → 2 NADH_C21H29N7O14P2 + L-histidine_C6H9N3O2 in the cytosol. Histidinol dehydrogenase (EC 1.1.1.23), encoded by HIS4.

Subsystem: Histidine metabolism